One subsystem of MAG1 (Sahak212/metabolic_models), a genome-scale metabolic model of an organism or community that the file does not name: 19 reactions and 1 gene.

1. Succinyl-CoA:acetyl-CoA C-acyltransferase, EC 2.3.1.16
   CoA + 3-Oxoadipyl-CoA => Acetyl-CoA + Succinyl-CoA  (cytosol)
   Genes: gnl_Prokka_MAG1_2_891687_890530

2. acetyl-CoA:propanoyl-CoA 2-C-acetyltransferase, EC 2.3.1.16
   Acetyl-CoA + Propionyl-CoA <=> CoA + 2-Methylacetoacetyl-CoA  (cytosol)
   Genes: gnl_Prokka_MAG1_2_891687_890530

3. butanoyl-CoA:acetyl-CoA C-butanoyltransferase, EC 2.3.1.16
   Acetyl-CoA + Butyryl-CoA <=> CoA + 3-Oxohexanoyl-CoA  (cytosol)
   Genes: gnl_Prokka_MAG1_2_891687_890530

4. Octanoyl-CoA:acetyl-CoA C-acyltransferase, EC 2.3.1.16
   Acetyl-CoA + Octanoyl-CoA <=> CoA + 3-Oxodecanoyl-CoA  (cytosol)
   Genes: gnl_Prokka_MAG1_2_891687_890530

5. myristoyl-CoA:acetylCoA C-myristoyltransferase, EC 2.3.1.16
   Acetyl-CoA + Myristoyl-CoA <=> CoA + 3-Oxopalmitoyl-CoA  (cytosol)
   Genes: gnl_Prokka_MAG1_2_891687_890530

6. Decanoyl-CoA:acetyl-CoA C-acyltransferase, EC 2.3.1.16
   Acetyl-CoA + Decanoyl-CoA <=> CoA + 3-Oxododecanoyl-CoA  (cytosol)
   Genes: gnl_Prokka_MAG1_2_891687_890530

7. Hexanoyl-CoA:acetyl-CoA C-acyltransferase, EC 2.3.1.16
   Acetyl-CoA + Hexanoyl-CoA <=> CoA + 3-Oxooctanoyl-CoA  (cytosol)
   Genes: gnl_Prokka_MAG1_2_891687_890530

8. rxn03796, EC 2.3.1.16
   CoA + Benzoyl acetyl-CoA <=> H+ + Acetyl-CoA + Benzoyl-CoA  (cytosol)
   Genes: gnl_Prokka_MAG1_2_891687_890530

9. Acyl-CoA:acetyl-CoA C-acyltransferase, EC 2.3.1.16
   Acetyl-CoA + Acyl-CoA <=> CoA + 3-Oxoacyl-CoA  (cytosol)
   Genes: gnl_Prokka_MAG1_2_891687_890530

10. Lauroyl-CoA:acetyl-CoA C-acyltransferase, EC 2.3.1.16
   Acetyl-CoA + Lauroyl-CoA <=> CoA + 3-Oxotetradecanoyl-CoA  (cytosol)
   Genes: gnl_Prokka_MAG1_2_891687_890530

11. rxn07681, EC 2.3.1.16
   Acetyl-CoA + OPC6-CoA <=> CoA + 3-Oxo-OPC8-CoA  (cytosol)
   Genes: gnl_Prokka_MAG1_2_891687_890530

12. rxn07685, EC 2.3.1.16
   Acetyl-CoA + OPC4-CoA <=> CoA + 3-Oxo-OPC6-CoA  (cytosol)
   Genes: gnl_Prokka_MAG1_2_891687_890530

13. rxn07689, EC 2.3.1.16
   Acetyl-CoA + (+)-7-Isojasmonic acid CoA <=> CoA + 3-Oxo-OPC4-CoA  (cytosol)
   Genes: gnl_Prokka_MAG1_2_891687_890530

14. rxn07727, EC 2.3.1.16
   Acetyl-CoA + (4Z,7Z,10Z,13Z,16Z,19Z)-Docosahexaenoyl-CoA <=> CoA + (6Z,9Z,12Z,15Z,18Z,21Z)-3-Oxotetracosahexa-6,9,12,15,18,21-enoyl-CoA  (cytosol)
   Genes: gnl_Prokka_MAG1_2_891687_890530

15. rxn07743, EC 2.3.1.16
   Acetyl-CoA + (4Z,7Z,10Z,13Z,16Z)-Docosapentaenoyl-CoA <=> CoA + (6Z,9Z,12Z,15Z,18Z)-3-Oxotetracosapenta-6,9,12,15,18-enoyl-CoA  (cytosol)
   Genes: gnl_Prokka_MAG1_2_891687_890530

16. 7-methyl-3-oxo-6-octenoyl-CoA:acetyl-CoA C-acyltransferase, EC 2.3.1.16
   CoA + 7-Methyl-3-oxo-6-octenoyl-CoA <=> Acetyl-CoA + 5-Methylhex-4-enoyl-CoA  (cytosol)
   Genes: gnl_Prokka_MAG1_2_891687_890530

17. 3-methylcrotonyl-CoA:acetyl-CoA C-acyltransferase, EC 2.3.1.16
   CoA + 5-Methyl-3-oxo-4-hexenoyl-CoA <=> H+ + Acetyl-CoA + Dimethylacryloyl-CoA  (cytosol)
   Genes: gnl_Prokka_MAG1_2_891687_890530

18. acetyl-CoA C-acyltransferase, putative / 3-ketoacyl-CoA thiolase, putative, EC 2.3.1.16
   CoA + 3alpha,7alpha-Dihydroxy-5beta-24-oxocholestanoyl-CoA => Propionyl-CoA + Chenodeoxyglycocholoyl-CoA  (cytosol)
   Genes: gnl_Prokka_MAG1_2_891687_890530

19. 3-ketoacyl-CoA thiolase, EC 2.3.1.16
   CoA + 3-Oxostearoyl-CoA => H+ + Acetyl-CoA + Palmitoyl-CoA  (cytosol)
   Genes: gnl_Prokka_MAG1_2_891687_890530

Subsystem: 10-cis-heptadecenoyl-CoA degradation (yeast)